Model Exported from COBRA Toolbox (hongzhonglu/yeast_GEM_multi_omics_analysis): Arginine biosynthesis
Organism: Saccharomyces cerevisiae S288C
9 reactions and 7 genes.

1. ornithine carbamoyltransferase (r_0816)
   carbamoyl phosphate + ornithine -> H+ + L-citrulline + phosphate  (cytoplasm)
   Genes: ARG3 [YJL088W]

2. argininosuccinate synthase (r_0208)
   ATP + L-aspartate + L-citrulline <-> (N(omega)-L-arginino)succinic acid + AMP + diphosphate + H+  (cytoplasm)
   Genes: ARG1 [YOL058W]
   Note: MetaNetX ID curated (PR #220)

3. argininosuccinate lyase (r_0207)
   (N(omega)-L-arginino)succinic acid <-> fumarate + L-arginine  (cytoplasm)
   Genes: ARG4 [YHR018C]
   Note: MetaNetX ID curated (PR #220)

4. urea carboxylase (r_1075)
   ATP + bicarbonate + urea -> ADP + H+ + phosphate + urea-1-carboxylic acid  (cytoplasm)
   Genes: DUR12 [YBR208C]

5. allophanate hydrolase (r_0191)
   3 H+ + H2O + urea-1-carboxylic acid -> 2 ammonium + 2 CO2  (cytoplasm)
   Genes: DUR12 [YBR208C]

6. acetylglutamate kinase (r_0115)
   ATP + N-acetyl-L-glutamate -> ADP + N-acetyl-L-gamma-glutamyl phosphate  (cytoplasm)
   Genes: ARG56 [YER069W]

7. N-acetyl-g-glutamyl-phosphate reductase (r_0759)
   H+ + N-acetyl-L-gamma-glutamyl phosphate + NADPH -> 2-acetamido-5-oxopentanoate + NADP(+) + phosphate  (cytoplasm)
   Genes: ARG56 [YER069W]

8. acteylornithine transaminase (r_0118)
   2-acetamido-5-oxopentanoate + L-glutamate -> 2-oxoglutarate + N(2)-acetyl-L-ornithine  (cytoplasm)
   Genes: ARG8 [YOL140W]

9. ornithine transacetylase (r_0818)
   L-glutamate + N(2)-acetyl-L-ornithine -> N-acetyl-L-glutamate + ornithine  (cytoplasm)
   Genes: ARG7 [YMR062C]